One subsystem of Generated by homology with MetaCyc database (JunGeng/Microbiota-D3), a genome-scale metabolic model of Veillonella parvula DSM 2008: 3 reactions and 3 genes.

1. adenosyl-cobyrate synthase;adenosyl-cobyric acid synthase, EC 6.3.5.10
   4 ATP + adenosyl-cob(III)yrinate a,c-diamide + 4 L-glutamine + 4 H2O → 4 ADP + adenosylcobyrate + 4 L-glutamate + 4 H+ + 4 phosphate  (system)
   Genes: CKV63_RS04625 [WP_012864348.1]

2. adenosylcobinamide-phosphate synthase, EC 6.3.1.10
   ATP + adenosylcobyrate + (R)-1-amino-2-propanol O-2-phosphate → adenosyl-cobinamide phosphate + ADP + H+ + phosphate  (system)
   Genes: cbiB [WP_012864349.1]

3. adenosylcobinamide-phosphate guanylyltransferase;GTP:adenosylcobinamide-phosphate guanylyltransferase;cobinamide phosphate guanylyltransferase, EC 2.7.7.62
   adenosyl-cobinamide phosphate + GTP + H+ → adenosylcobinamide-GDP + diphosphate  (system)
   Genes: cobU [WP_012864347.1]

Genes: cobU, cbiB, CKV63_RS04625

Subsystem: adenosylcobinamide-GDP biosynthesis from cobyrinate a,c-diamide